AP022324 (sDiegoMart/coralme): Oxidative Phosphorylation
Organism: an organism or community that the file does not name
17 reactions and 46 genes.
The model file names no subsystems; reactions are grouped by the subsystem or pathway that their identifiers have in BiGG, VMH, KEGG or MetaCyc, so a group may be only a fragment of its pathway.

1. ATP synthase (four protons for one ATP) (periplasm), EC 3.6.3.14
   ADP [cytosol] + Phosphate [cytosol] + 4 H+ [periplasm] → ATP [cytosol] + H2O [cytosol] + 3 H+ [cytosol]
   Genes: G_PA14_73260 [PPTS312_04980] and G_PA14_73310 [PPTS312_05020] and G_PA14_73230 [PPTS312_04950] and G_PA14_73240 [PPTS312_04960] and G_PA14_73300 [PPTS312_05010] and G_PA14_73290 [PPTS312_05000] and G_PA14_73250 [PPTS312_04970] and G_PA14_73280 [PPTS312_04990] and G_PA14_73320 [PPTS312_05030]

2. Ubiquinol   cytochrome c reductase, EC 1.10.2.2
   2 H+ [cytosol] + Ubiquinol-8 [cytosol] + 2 Ferricytochrome c [cytosol] → 2 H+ [periplasm] + Ubiquinone-8 [cytosol] + 2 Ferrocytochrome c [cytosol]
   Genes: G_PA14_57570 [PPTS312_46290] and G_PA14_57560 [PPTS312_46280] and G_PA14_57540 [PPTS312_46270]

3. Glycerol-3-phosphate dehydrogenase (ubiquinone-8), EC 1.1.5.3
   Glycerol 3-phosphate + Ubiquinone-8 → Dihydroxyacetone phosphate + Ubiquinol-8  (cytosol)
   Genes: G_PA14_17930 [PPTS312_43890]

4. Glucose dehydrogenase (ubiquinone-8 as acceptor) (periplasm), EC 1.1.5.2
   H2O [periplasm] + Ubiquinone-8 [cytosol] + D-Glucose [periplasm] → H+ [periplasm] + Ubiquinol-8 [cytosol] + D-Gluconate [periplasm]
   Genes: G_PA14_34970 [PPTS312_44630]

5. L-Lactate dehydrogenase (ubiquinone), EC 1.1.2.3
   L-Lactate + Ubiquinone-8 → Pyruvate + Ubiquinol-8  (cytosol)
   Genes: G_PA14_63090 [PPTS312_48350]

6. NADH dehydrogenase (ubiquinone-8 & 3 protons) (periplasm), EC 1.6.5.3
   4 H+ [cytosol] + NADH [cytosol] + Ubiquinone-8 [cytosol] → NAD+ [cytosol] + 3 H+ [periplasm] + Ubiquinol-8 [cytosol]
   Genes: G_PA14_30020 [PPTS312_38070] and G_PA14_30010 [PPTS312_38080] and G_PA14_29990 [PPTS312_38090] and G_PA14_29980 [PPTS312_38100] and G_PA14_29970 [PPTS312_38110] and G_PA14_29940 [PPTS312_38120] and G_PA14_29930 [PPTS312_38130] and G_PA14_29920 [PPTS312_38140] and G_PA14_29900 [PPTS312_38150] and G_PA14_29890 [PPTS312_38160] and G_PA14_29880 [PPTS312_38170] and G_PA14_29860 [PPTS312_38180] and G_PA14_29850 [PPTS312_38190]

7. NADH dehydrogenase (ubiquinone-8 ), EC 1.6.5.2, 1.6.99.3
   H+ + NADH + Ubiquinone-8 → NAD+ + Ubiquinol-8  (cytosol)
   Genes: G_PA14_58870 [PPTS312_11210] or G_PA14_65760 [PPTS312_24790]

8. NADPH Quinone Reductase (Ubiquinone-8), EC 1.6.5.2, 1.6.5.5
   H+ + NADPH + Ubiquinone-8 → NADP+ + Ubiquinol-8  (cytosol)
   Genes: G_PA14_00250 [PPTS312_05390] or G_PA14_65760 [PPTS312_24790]

9. NAD transhydrogenase, EC 1.6.1.1, 1.6.1.2, 1.6.1.3
   NAD+ + NADPH → NADH + NADP+  (cytosol)
   Genes: G_PA14_25390 [PPTS312_21020]

10. NAD(P) transhydrogenase (periplasm), EC 1.6.1.1, 1.6.1.2
   NADH [cytosol] + NADP+ [cytosol] + 2 H+ [periplasm] → 2 H+ [cytosol] + NAD+ [cytosol] + NADPH [cytosol]
   Genes: G_PA14_02470 [PPTS312_06230] and G_PA14_02450 [PPTS312_06250] and G_PA14_02460 [PPTS312_06240]

11. Thioredoxin reductase (NADPH), EC 1.6.4.5, 1.8.1.9
   H+ + NADPH + Oxidized thioredoxin → NADP+ + Reduced thioredoxin  (cytosol)
   Genes: (G_PA14_69200 [PPTS312_03220] and G_PA14_53290 [PPTS312_13000]) or (G_PA14_53290 [PPTS312_13000] and G_PA14_69200 [PPTS312_03220])

12. Formate dehydrogenase (quinone-8) (periplasm), EC 1.2.1.2
   2 H+ [cytosol] + Ubiquinone-8 [cytosol] + Formate [periplasm] → H+ [periplasm] + CO2 [periplasm] + Ubiquinol-8 [cytosol]
   Genes: G_PA14_63580 [PPTS312_09810] and G_PA14_63605 [PPTS312_09800] and G_PA14_63570 [PPTS312_09820]

13. Succinate dehydrogenase (irreversible), EC 1.3.5.1, 1.3.5.4
   Succinate + Ubiquinone-8 → Fumarate + Ubiquinol-8  (cytosol)
   Genes: G_PA14_44020 [PPTS312_38730] and G_PA14_44030 [PPTS312_38740] and G_PA14_44050 [PPTS312_38750] and G_PA14_44060 [PPTS312_38760]

14. Succinate dehydrogenase (irreversible), EC 1.3.5.1, 1.3.5.4
   Succinate + Ubiquinone-9 → Fumarate + Ubiquinol-9  (cytosol)
   Genes: G_PA14_44020 [PPTS312_38730] and G_PA14_44030 [PPTS312_38740] and G_PA14_44050 [PPTS312_38750] and G_PA14_44060 [PPTS312_38760]

15. Nitrite Reductase (NADH), EC 1.7.1.15, 1.7.1.4
   5 H+ + 3 NADH + Nitrite → 2 H2O + Ammonium + 3 NAD+  (cytosol)
   Genes: G_PA14_41530 [PA14_41530] and G_PA14_41540 [PA14_41540]

16. Glucose dehydrogenase (ubiquinone-8 as acceptor) (periplasm), EC 1.1.5.2
   H2O [periplasm] + D-Glucose [periplasm] + Ubiquinone-9 [cytosol] → H+ [periplasm] + D-Gluconate [periplasm] + Ubiquinol-9 [cytosol]
   Genes: G_PA14_34970 [PPTS312_44630]

17. Formate dehydrogenase (quinone-8) (periplasm), EC 1.2.1.2
   2 H+ [cytosol] + Formate [periplasm] + Ubiquinone-9 [cytosol] → H+ [periplasm] + CO2 [periplasm] + Ubiquinol-9 [cytosol]
   Genes: G_PA14_63580 [PPTS312_09810] and G_PA14_63605 [PPTS312_09800] and G_PA14_63570 [PPTS312_09820]